One subsystem of 1496.5988.PATRIC.KEGGprot.bhi (csbl/cdifficile_diet_interactions), a genome-scale metabolic model of an organism or community that the file does not name: 26 reactions and 40 genes.
The model file names no subsystems; reactions are grouped by the subsystem or pathway that their identifiers have in BiGG, VMH, KEGG or MetaCyc, so a group may be only a fragment of its pathway.
The model names genes by KEGG entries, such as cdc:CD196_2817. These are probably homologs, not this organism's own genes.

reaction | equation | compartment | EC | gene rule | PMID
L-Cystine L-Cysteine-Lyase (Deaminating) | L-Cystine + H2O ⇌ Thiocysteine + NH3 + Pyruvate | cytosol | 4.4.1.1, 4.4.1.8 | cdc:CD196_2817 or cdf:CD630_27330 or cdf:CD630_34410 or cdc:CD196_2330 or fpe:Ferpe_0257 or cdc:CD196_1806 or cdf:CD630_26960 | -
3-Mercaptopyruvate:cyanide sulfurtransferase | Sulfite + Mercaptopyruvate ⇌ Pyruvate + H2S2O3 | cytosol | 2.8.1.2 | cdf:CD630_15350 | -
Beta-cystathionase | (2R)-2-azaniumyl-4-{[(2R)-2-azaniumyl-2-carboxylatoethyl]sulfanyl}butanoate + H2O → Homocysteine + NH3 + Pyruvate | cytosol | 4.4.1.8 | cdc:CD196_2817 or cdf:CD630_27330 or cdf:CD630_34410 or cdc:CD196_2330 or fpe:Ferpe_0257 or cdc:CD196_1806 or cdf:CD630_26960 | -
5-Methyltetrahydrofolate:L-homocysteine S-methyltransferase | Homocysteine + 5-Methyltetrahydrofolate ⇌ L-Methionine + Tetrahydrofolate | cytosol | 2.1.1.13 | eel:EUBELI_01383 or cdf:CD630_35960 | -
L-Methionine methanethiol-lyase (deaminating) | H2O + L-Methionine → 2-Oxobutyrate + MTTL + NH3 | cytosol | 4.4.1.11 | tab:CIG75_15095 or cdf:CD630_35770 or cbi:CLJ_B0032 | -
Methionine Adenosyltransferase | H2O + ATP + L-Methionine → Phosphate + PPi + S-Adenosyl-L-methionine + H+ | cytosol | 2.5.1.6 | cdf:CD630_01300 | -
DNA (cytosine-5-)-methyltransferase | DNA cytosine + S-Adenosyl-L-methionine ⇌ DNA 5-methylcytosine + S-Adenosyl-homocysteine + H+ | cytosol | 2.1.1.37 | rto:RTO_14860 or bgx:ESN35_06080 or rhey:FEE42_12115 or kan:IMCC3317_00230 or dsw:QR90_05065 | -
S-Adenosyl-L-homocysteine homocysteinylribohydrolase | H2O + S-Adenosyl-homocysteine ⇌ S-Ribosylhomocysteine + Adenine | cytosol | 3.2.2.9 | cdf:CD630_26110 | -
5'-methylthioadenosine nucleosidase | H2O + 5-Methylthioadenosine ⇌ 5-Methylthio-D-ribose + Adenine | cytosol | 3.2.2.16, 3.2.2.9 | cdf:CD630_26110 | -
S-(5-deoxy-D-ribos-5-yl)-L-homocysteine homocysteine-lyase[(4S)-4,5-dihydroxypentan-2,3-dione-forming] | S-Ribosylhomocysteine → N-(3-Oxododecanoyl)homoserine lactone + Homocysteine | cytosol | 4.4.1.21 | cdf:CD630_35980 | -
ADENOSYLHOMOCYSTEINASE-RXN | H2O + S-Adenosyl-homocysteine ⇌ Homocysteine + Adenosine | cytosol | 3.3.1.1 | prg:RB151_009590 | -
Adenosylmethionine Decarboxylase | S-Adenosyl-L-methionine + H+ → CO2 + S-Adenosylmethioninamine | cytosol | 4.1.1.50 | cdf:CD630_08890 | -
Putrescine Aminopropyltransferase | S-Adenosylmethioninamine + Putrescine ⇌ Spermidine + H+ + 5-Methylthioadenosine | cytosol | 2.5.1.16 | cdf:CD630_08900 | -
S-Adenosylmethioninamine:Spermidine 3-Aminopropyltransferase | Spermine + H+ + 5-Methylthioadenosine ⇌ Spermidine + S-Adenosylmethioninamine | cytosol | 2.5.1.16, 2.5.1.22 | cdf:CD630_08900 | -
2-keto-4-methylthiobutyrate transamination | 4-methylthio 2-oxobutyrate + L-Glutamate ⇌ 2-Oxoglutarate + L-Methionine | cytosol | 2.6.1.5, 2.6.1.57 | mdv:C5Q96_00430 or cdf:CD630_23820 | -
L-Cysteate:2-oxoglutarate aminotransferase | L-Cysteate + 2-Oxoglutarate ⇌ 3-Sulfopyruvate + L-Glutamate | cytosol | 2.6.1.1 | cdf:CD630_01070 or cdf:CD630_13390 or pdc:CDIF630_03092 | -
3-Sulfino-L-Alanine:2-Oxoglutarate Aminotransferase | 2-Oxoglutarate + 3-Sulfinoalanine ⇌ 3-Sulfinopyruvate + L-Glutamate | cytosol | 2.6.1.1 | cdf:CD630_01070 or cdf:CD630_13390 or pdc:CDIF630_03092 | -
3-Sulfino-L-alanine 4-carboxy-lyase | 3-Sulfinoalanine + H+ ⇌ Sulfur dioxide + L-Alanine | cytosol | 4.1.1.12 | cdf:CD630_25150 | -
L-Serine hydro-lyase (deaminating) | L-Serine ⇌ Dehydroalanine + H2O | cytosol | 4.3.1.17 | cdf:CD630_32220 | -
Homoserine O-Succinyltransferase | Succinyl-CoA + L-Homoserine → O-Succinyl-L-homoserine + CoA | cytosol | 2.3.1.46 | cdf:CD630_18260 | -
Acetyl-CoA:L-homoserine O-acetyltransferase | Acetyl-CoA + L-Homoserine → O-Acetyl-L-homoserine + CoA | cytosol | 2.3.1.31 | cdf:CD630_18260 | -
O-Acetyl-L-Homoserine:Hydrogen Sulfide S-(3-Amino-3-Carboxypropyl)Transferase | H2S + O-Acetyl-L-homoserine → Acetate + Homocysteine | cytosol | 2.5.1.49, 4.2.99.10 | cdf:CD630_18250 | -
Serine Acetyltransferase | Acetyl-CoA + L-Serine ⇌ CoA + O-Acetyl-L-serine | cytosol | 2.3.1.30 | cdf:CD630_15950 or bsym:CIT39_05030 | -
Cysteine Synthase | H2S + O-Acetyl-L-serine → Acetate + L-Cysteine | cytosol | 2.5.1.47, 2.5.1.65 | cdf:CD630_16650 or cdf:CD630_15940 or pfla:Pflav_073950 | -
L-Cysteine Hydrogen-Sulfide-Lyase (Deaminating; Pyruvate-Forming) | L-Cysteine + H2O → NH3 + Pyruvate + H+ + H2S | cytosol | 4.1.99.1, 4.4.1.1, 4.4.1.28 | cdc:CD196_2817 or cdf:CD630_27330 or cdf:CD630_34410 or cdc:CD196_2330 or mvu:Metvu_0638 or fpe:Ferpe_0257 or cdc:CD196_1806 or cdf:CD630_26960 | -
3-Mercaptolactate:NAD+ oxidoreductase | 3-Mercaptolactate + NAD ⇌ Mercaptopyruvate + NADH + H+ | cytosol | 1.1.1.27 | cdf:CD630_21640 | -

Subsystem: Cysteine and methionine metabolism